682148.3 (emmamglass/Gardnerella_Pangenome): Inositol phosphate metabolism
Organism: Gardnerella vaginalis 5-1
3 reactions and 1 gene.
The model file names no subsystems; reactions are grouped by the subsystem or pathway that their identifiers have in BiGG, VMH, KEGG or MetaCyc, so a group may be only a fragment of its pathway.
Identifiers like gva:HMPREF0424_0896 are KEGG genes, often of other species, which seem to stand in for this genome's matching genes.

reaction | equation | compartment | EC | gene rule | PMID
rxn30897_c: 1D-myo-Inositol 1-phosphate phosphohydrolase | Inositol 1-phosphate + H2O → L-Inositol + Phosphate | cytosol | 3.1.3.25 | gva:HMPREF0424_0896 | -
rxn06046_c: CDPdiacylglycerol:myo-inositol 3-phosphatidyltransferase | L-Inositol + CDP-diacylglycerol ⇌ 1-Phosphatidyl-myo-inositol + CMP + H+ | cytosol | 2.7.8.11 | - | -
rxn28169_c: 1D-myo-Inositol 4-phosphate phosphohydrolase | Inositol 4-phosphate + H2O → Phosphate + L-Inositol | cytosol | 3.1.3.25 | gva:HMPREF0424_0896 | -